Aminoacyl-tRNA biosynthesis in Streptococcus salivarius (strain 57.I)
Subsystem of Path2Models BMID000000142758, a genome-scale metabolic model of Streptococcus salivarius (strain 57.I). It holds 24 reactions and 25 genes.
The model assigns no subsystems; reactions are grouped by the KEGG pathway of their KEGG reaction, so a group may be only a fragment of its pathway. Arrows are two-way because the pipeline did not curate directions.

- (6S)-5,6,7,8-tetrahydrofolate + N-formylmethionyl-tRNA(fMet) <-> 10-formyltetrahydrofolate(2-) + Met-tRNA(Met) in the intracellular. 10-Formyltetrahydrofolate:L-methionyl-tRNA N-formyltransferase (EC 2.1.2.9), encoded by Ssal_00639.
- H(+) + diphosphate(3-) + AMP + Met-tRNA(Met) <-> ATP + L-methionine zwitterion + tRNA(Met) in the intracellular. L-Methionine:tRNAMet ligase (AMP-forming) (EC 6.1.1.10), encoded by Ssal_01745.
- H(+) + ATP + L-cysteine zwitterion + tRNA(Cys) <-> diphosphate(3-) + AMP + L-cysteinyl-tRNA(Cys) in the intracellular. L-Cysteine:tRNA(Cys) ligase (AMP-forming) (EC 6.1.1.16), encoded by Ssal_02087.
- H(+) + diphosphate(3-) + AMP + L-isoleucyl-tRNA(Ile) <-> L-isoleucine zwitterion + ATP + tRNA(Ile) in the intracellular. L-Isoleucine:tRNA(Ile) ligase (AMP-forming) (EC 6.1.1.5), encoded by Ssal_01371.
- H(+) + diphosphate(3-) + AMP + Asn-tRNA(Asn) <-> L-asparagine zwitterion + ATP + tRNA(Asn) in the intracellular. L-Asparagine:tRNA(Asn) ligase (AMP-forming) (EC 6.1.1.22), encoded by Ssal_00960.
- H(+) + diphosphate(3-) + AMP + L-histidyl-tRNA(His) <-> L-histidine zwitterion + ATP + tRNA(His) in the intracellular. L-Histidine:tRNA(His) ligase (AMP-forming) (EC 6.1.1.21), encoded by Ssal_00055.
- H(+) + diphosphate(3-) + AMP + L-phenylalanyl-tRNA(Phe) <-> ATP + tRNA(Phe) + L-phenylalanine in the intracellular. L-Phenylalanine:tRNA(Ala) ligase (AMP-forming) (EC 6.1.1.20), encoded by Ssal_00890 or Ssal_00892.
- 2 H(+) + diphosphate(3-) + AMP + Arg-tRNA(Arg) <-> ATP + L-argininium(1+) + tRNA(Arg) in the intracellular. L-Arginine:tRNA(Arg) ligase (AMP-forming) (EC 6.1.1.19), encoded by Ssal_02123.
- H(+) + diphosphate(3-) + AMP + glycyl-tRNA(Gly) <-> glycine + ATP + tRNA(Gly) in the intracellular. glycine:tRNA(Gly) ligase (AMP-forming) (EC 6.1.1.14), encoded by Ssal_01657 or Ssal_01658.
- ATP + L-aspartate(1-) + tRNA(Asp) <-> diphosphate(3-) + AMP + L-aspartyl-tRNA(Asn) in the intracellular. L-Aspartate:tRNA(Asp) ligase (AMP-forming) (EC 6.1.1.12, 6.1.1.23), encoded by Ssal_00058.
- H2O + ATP + L-glutamine zwitterion + L-aspartyl-tRNA(Asn) <-> 2 H(+) + ADP + L-glutamate + Asn-tRNA(Asn) + phosphate in the intracellular. Asp-tRNA(Asn):L-glutamine amido-ligase (ADP-forming) (EC 6.3.5.6), encoded by Ssal_00409 or Ssal_00410 or Ssal_00411.
- H2O + ATP + L-glutamine zwitterion + L-glutamyl-tRNA(Glu) <-> 2 H(+) + ADP + L-glutamate + Gln-tRNA(Gln) + phosphate in the intracellular. Glu-tRNA(Gln):L-glutamine amido-ligase(ADP-forming) (EC 6.3.5.7), encoded by Ssal_00409 or Ssal_00410 or Ssal_00411.
- H(+) + ATP + tRNA(Gln) + L-glutamate <-> diphosphate(3-) + AMP + L-glutamyl-tRNA(Glu) in the intracellular. L-Glutamate:tRNA(Gln) ligase (AMP-forming) (EC 6.1.1.24), encoded by Ssal_00191.
- ATP + L-glutamate + tRNA(Glu) <-> diphosphate(3-) + AMP + L-glutamyl-tRNA(Glu) in the intracellular. L-glutamate:tRNA(Glu) ligase (AMP-forming) (EC 6.1.1.17, 6.1.1.24), encoded by Ssal_00191.
- H(+) + diphosphate(3-) + AMP + L-seryl-tRNA(Ser) <-> ATP + L-serine + tRNA(Ser) in the intracellular. L-Serine:tRNA(Ser) ligase (AMP-forming) (EC 6.1.1.11), encoded by Ssal_01869.
- H(+) + ATP + L-serine + tRNA(Sec) <-> diphosphate(3-) + AMP + L-seryl-tRNA(Sec) in the intracellular. L-serine:tRNASec ligase (AMP-forming) (EC 6.1.1.11), encoded by Ssal_01869.
- H(+) + diphosphate(3-) + AMP + L-valyl-tRNA(Val) <-> L-valine zwitterion + ATP + tRNA(Val) in the intracellular. L-Valine:tRNAVal ligase (AMP-forming) (EC 6.1.1.9), encoded by Ssal_00550.
- H(+) + diphosphate(3-) + AMP + Ala-tRNA(Ala) <-> ATP + L-alanine zwitterion + tRNA(Ala) in the intracellular. L-Alanine:tRNA(Ala) ligase (AMP-forming) (EC 6.1.1.7), encoded by Ssal_01730.
- H(+) + ATP + L-lysinium(1+) + MNXM95609 <-> diphosphate(3-) + AMP + L-lysyl-tRNA(Lys) in the intracellular. L-Lysine:tRNALys ligase (AMP-forming) (EC 6.1.1.6), encoded by Ssal_01429.
- H(+) + diphosphate(3-) + AMP + Leu-tRNA(Leu) <-> L-leucine zwitterion + ATP + tRNA(Leu) in the intracellular. L-Leucine:tRNA(Leu) ligase (AMP-forming) (EC 6.1.1.4), encoded by Ssal_01962.
- H(+) + diphosphate(3-) + AMP + L-threonyl-tRNA(Thr) <-> L-threonine zwitterion + ATP + tRNA(Thr) in the intracellular. L-Threonine:tRNA(Thr) ligase (AMP-forming) (EC 6.1.1.3), encoded by Ssal_01592.
- H(+) + diphosphate(3-) + AMP + L-tryptophyl-tRNA(Trp) <-> ATP + tRNA(Trp) + L-tryptophan zwitterion in the intracellular. L-Tryptophan -tRNA(Trp) ligase (AMP-forming) (EC 6.1.1.2), encoded by Ssal_00009.
- H(+) + diphosphate(3-) + AMP + L-tyrosyl-tRNA(Tyr) <-> ATP + L-tyrosine zwitterion + tRNA(Tyr) in the intracellular. L-Tyrosine:tRNA(Tyr) ligase (AMP-forming) (EC 6.1.1.1), encoded by Ssal_00135.
- H(+) + diphosphate(3-) + AMP + L-prolyl-tRNA(Pro) <-> L-proline + ATP + tRNA(Pro) in the intracellular. L-proline:tRNA(Pro) ligase (AMP-forming) (EC 6.1.1.15), encoded by Ssal_01979.

Genes: Ssal_00639, Ssal_01371, Ssal_00960, Ssal_00055, Ssal_00890, Ssal_00892, Ssal_02123, Ssal_02087, Ssal_01657, Ssal_01658, Ssal_00058, Ssal_01869, Ssal_01745, Ssal_00550, Ssal_01730, Ssal_01429, Ssal_01962, Ssal_01592, Ssal_00009, Ssal_00135, Ssal_01979, Ssal_00409, Ssal_00410, Ssal_00411, Ssal_00191